4_gapfilling_aucome (AuReMe/MeneVal): formaldehyde assimilation II (assimilatory RuMP Cycle)
Organism: an organism or community that the file does not name
8 reactions and 19 genes.

reaction | equation | compartment | EC | gene rule | PMID
Probable hexulose-6-phosphate synthase | hexulose 6-phosphate ⇌ D-ribulose 5-phosphate + formaldehyde | cytosol | - | (c4404) or (c5285) | -
Ribose 5-phosphate isomerase A | D-ribose 5-phosphate ⇌ D-ribulose 5-phosphate | cytosol | - | (c3495) or (c5096) | -
Ribulose-phosphate 3-epimerase | D-ribulose 5-phosphate ⇌ D-xylulose 5-phosphate | cytosol | - | (c4156) or (c5091) | -
Transketolase 1 | D-sedoheptulose 7-phosphate + D-glyceraldehyde 3-phosphate ⇌ D-ribose 5-phosphate + D-xylulose 5-phosphate | cytosol | - | (c2990) or (c4759) or (c3520) or (c4759 and c2990) | -
Transketolase 1 | D-erythrose 4-phosphate + D-xylulose 5-phosphate ⇌ β-D-fructofuranose 6-phosphate + D-glyceraldehyde 3-phosphate | cytosol | - | (c3520) or (c4759 and c2990) or (c2990) or (c4759) | -
6-phosphofructokinase isozyme 2 | ATP + β-D-fructofuranose 6-phosphate → H+ + ADP + β-D-fructose 1,6-bisphosphate | cytosol | - | (c4867) or (c2121) | -
Fructose-bisphosphate aldolase class II | β-D-fructose 1,6-bisphosphate ⇌ glycerone phosphate + D-glyceraldehyde 3-phosphate | cytosol | - | (c3503) or (c4284) or (c2623) or (c4483) or (c2177) | -
Transaldolase B | D-sedoheptulose 7-phosphate + D-glyceraldehyde 3-phosphate ⇌ β-D-fructofuranose 6-phosphate + D-erythrose 4-phosphate | cytosol | - | (c2989) or (c0012) or (c0910) | -

Genes: c2990, c4759, c3520, c4867, c2121, c3503, c4284, c2623, c4483, c2177, c4404, c5285, c3495, c5096, c4156, c5091, c2989, c0012, c0910